Degradation of aromatic compounds - Chloracidobacterium thermophilum
KEGG pathway ctm01220
Organism: Chloracidobacterium thermophilum (Prokaryotes > Bacteria > Acidobacteriota > Chloracidobacterium)
The steps and any description are KEGG's general ones. This genome's genes are matched to them by orthology.
Class: Pathway map

[Reactions]
- 2-Hydroxymuconate semialdehyde => 2-Hydroxymuconate. 2-Hydroxymuconate semialdehyde + NAD+ + H2O <=> 2-Hydroxymuconate + NADH + H+ (R02762, EC 1.2.1.85). Catalysed by aminomuconate-semialdehyde/2-hydroxymuconate-6-semialdehyde dehydrogenase: Cabther_A0029.
- 2-Hydroxy-5-methyl-cis,cis-muconic semialdehyde => 2-Hydroxy-5-methyl-cis,cis-muconate. 2-Hydroxy-5-methyl-cis,cis-muconic semialdehyde + NAD+ + H2O <=> 2-Hydroxy-5-methyl-cis,cis-muconate + NADH + H+ (R05353, EC 1.2.1.85). Catalysed by aminomuconate-semialdehyde/2-hydroxymuconate-6-semialdehyde dehydrogenase: Cabther_A0029.
- Phenol => 4-Hydroxybenzoate. 4-Hydroxybenzoate <=> Phenol + CO2 (R01238, EC 4.1.1.61). Catalysed by flavin prenyltransferase: Cabther_A1714.
- epsilon-Caprolactone => 6-Hydroxyhexanoic acid. epsilon-Caprolactone + H2O <=> 6-Hydroxyhexanoic acid (R03751, EC 3.1.1.83). Catalysed by epsilon-lactone hydrolase: Cabther_B0566.
- (4R,7R)-4-Isopropenyl-7-methyl-2-oxo-oxepanone => (3R)-6-Hydroxy-3-isopropenyl-heptanoate. (4R,7R)-4-Isopropenyl-7-methyl-2-oxo-oxepanone + H2O <=> (3R)-6-Hydroxy-3-isopropenyl-heptanoate (R06390, EC 3.1.1.83). Catalysed by epsilon-lactone hydrolase: Cabther_B0566.
- 1-Hydroxymethylnaphthalene => 1-Naphthaldehyde. 1-Hydroxymethylnaphthalene + NAD+ <=> 1-Naphthaldehyde + NADH + H+ (R06917, EC 1.1.1.1). Catalysed by alcohol dehydrogenase, propanol-preferring: Cabther_A1652.
- (2-Naphthyl)methanol => 2-Naphthaldehyde. (2-Naphthyl)methanol + NAD+ <=> 2-Naphthaldehyde + NADH + H+ (R06927, EC 1.1.1.1). Catalysed by alcohol dehydrogenase, propanol-preferring: Cabther_A1652.
